Nicotinate and nicotinamide metabolism in Fusicatenibacter saccharivorans
Subsystem of 1150298.0 (lanl/friendlyNets), a genome-scale metabolic model of Fusicatenibacter saccharivorans. It holds 15 reactions and 13 genes.
The model file names no subsystems; reactions are grouped by the subsystem or pathway that their identifiers have in BiGG, VMH, KEGG or MetaCyc, so a group may be only a fragment of its pathway.

1. N-Ribosylnicotinamide:orthophosphate ribosyltransferase, EC 2.4.2.1
   N-Ribosylnicotinamide + Phosphate ⇌ H+ + Nicotinamide + Ribose 1-phosphate  (cytosol)
   Genes: WP_022461581.1

2. Nicotinamide amidohydrolase, EC 3.5.1.19, 3.5.1.4
   Nicotinamide + H2O → Niacin + NH3  (cytosol)
   Genes: WP_055219083.1

3. nicotinic acid mononucleotide pyrophosphorylase, EC 2.4.2.11, 6.3.4.21
   H2O + ATP + PRPP + Niacin → ADP + Phosphate + PPi + H+ + Nicotinate ribonucleotide  (cytosol)
   Genes: PGS38_RS02295

4. Nicotinate D-ribonucleotide phosphohydrolase, EC 3.1.3.5
   Nicotinate ribonucleotide + H2O → Nicotinate D-ribonucleoside + Phosphate  (cytosol)
   Genes: PGS38_RS10420

5. Nicotinate D-ribonucleoside:orthophosphate ribosyltransferase, EC 2.4.2.1
   Phosphate + Nicotinate D-ribonucleoside ⇌ H+ + Niacin + Ribose 1-phosphate  (cytosol)
   Genes: WP_022461581.1

6. Nicotinate D-ribonucleotide:diphosphate phosphoribosyltransferase, EC 2.4.2.11
   PPi + Nicotinate ribonucleotide ⇌ PRPP + Niacin  (cytosol)
   Genes: PGS38_RS02295

7. Nicotinate-nucleotide:pyrophosphate phosphoribosyltransferase (carboxylating), EC 2.4.2.19
   H+ + PRPP + Quinolinate → CO2 + PPi + Nicotinate ribonucleotide  (cytosol)
   Genes: WP_055222105.1

8. Nicotinamide-D-ribonucleotide amidohydrolase, EC 3.5.1.42
   Nicotinamide ribonucleotide + H2O ⇌ NH3 + Nicotinate ribonucleotide  (cytosol)
   Genes: WP_055220630.1

9. ATP:nicotinamide-nucleotide adenylyltransferase, EC 2.7.7.1, 2.7.7.18
   ATP + Nicotinate ribonucleotide ⇌ Deamido-NAD + PPi  (cytosol)
   Genes: WP_022462901.1

10. deamido-NAD+:ammonia ligase (AMP-forming), EC 6.3.1.5, 6.3.5.1
   ATP + NH3 + Deamido-NAD → NAD + PPi + AMP + 2 H+  (cytosol)
   Genes: WP_022462422.1

11. NAD+ phosphohydrolase, EC 3.6.1.22, 3.6.1.9
   H2O + NAD → AMP + 2 H+ + Nicotinamide ribonucleotide  (cytosol)
   Genes: WP_055219887.1

12. ATP:nicotinamide-nucleotide adenylyltransferase, EC 2.7.7.1, 2.7.7.18
   ATP + Nicotinamide ribonucleotide → NAD + PPi  (cytosol)
   Genes: WP_022462901.1

13. ATP:NAD+ 2'-phosphotransferase, EC 2.7.1.23
   ATP + NAD → NADP + ADP + H+  (cytosol)
   Genes: WP_055218241.1

14. L-aspartate:oxygen oxidoreductase, EC 1.4.3.16
   O2 + L-Aspartate → H2O2 + H+ + Iminoaspartate  (cytosol)
   Genes: WP_022461176.1 or WP_070100871.1

15. glycerone phosphate:iminosuccinate alkyltransferase (cyclizing), EC 2.5.1.72
   Glycerone-phosphate + Iminoaspartate → Quinolinate + 2 H2O + Phosphate  (cytosol)
   Genes: WP_055222107.1

Genes: WP_055222107.1, PGS38_RS10420, WP_055220630.1, WP_055222105.1, WP_055219083.1, WP_022462901.1, WP_022461581.1, PGS38_RS02295, WP_055219887.1, WP_055218241.1, WP_022461176.1, WP_070100871.1, WP_022462422.1